One subsystem of AAA028K15Balanced (celawson87/reverseEcology), a genome-scale metabolic model of an organism or community that the file does not name: 3 reactions and 2 genes.

1. GMP:pyrophosphate phosphoribosyltransferase, EC 2.4.2.7, 2.4.2.8, 2.4.2.22
   PPi + GMP -> Guanine + PRPP  (cytoplasm)
   Genes: AAA028K15_AnnotatedGenome.CDS.604

2. dGTP triphosphohydrolase, EC 3.1.5.1
   H2O + dGTP <-> H+ + Deoxyguanosine + Triphosphate  (cytoplasm)
   Genes: AAA028K15_AnnotatedGenome.CDS.665

3. XMP:pyrophosphate phosphoribosyltransferase, EC 2.4.2.22, 2.4.2.8
   PPi + XMP -> PRPP + XAN  (cytoplasm)
   Genes: AAA028K15_AnnotatedGenome.CDS.604

Subsystem: Purine conversions